Reactions with no subsystem in Saccharomyces cerevisiae S288C (part 58 of 132)
Subsystem of modelSCE_EST (edkerk/pcSecYeastSpecies), a genome-scale metabolic model of Saccharomyces cerevisiae S288C. It holds 21264 reactions and 874 genes.

11117. YLR078C Mature (YLR078C_Mature)
   YLR078C -> YLR078C_mature  (Golgi)

11118. YLR088W_GPI_the luminal part of the protein is attached to a GPI anchor via a phosphoethanolaminethe luminal part of the protein is attached to a GPI anchor via a phosphoethanolamine_GPIR_complex (YLR088W_GPIRI_sec_GPIR_complex)
   6-O-2-O-((2-aminoethyl)phosphoryl)-alpha-D-mannosyl-(1-2)-{alpha-D-mannosyl-2-O-((2-aminoethyl)phosphoryl)-(1-2)-alpha-D-mannosyl-(1-6)-2-O-((2-aminoethyl)phosphoryl)-alpha-D-mannosyl-(1-4)-alpha-D-glucosaminyl}-O-acyl-1-phosphatidyl-1D-myo-inositol + YLR088W -> H2O + YLR088W_GPI_G1  (endoplasmic reticulum)

11119. YLR088W_GPI_removal of the unsaturated acyl chain at the sn-2 position of diacylglycerol to form lyso-GPI_Per1p (YLR088W_GPIRIII_sec_Per1p_complex)
   H2O + YLR088W_GPI_G2 -> oleate + YLR088W_GPI_G3  (endoplasmic reticulum)

11120. YLR088W_GPI_C26 saturated acyl chain is transferred to the sn-2 position_Gup1p (YLR088W_GPIRIV_sec_Gup1p_complex)
   hexacosanoyl-CoA + YLR088W_GPI_G3 -> H+ + CoA + YLR088W_GPI_G4  (endoplasmic reticulum)

11121. YLR088W_degradation_misfolding_c
   YLR088W_misfolding -> YLR088W_subunit  (cytoplasm)

11122. r_YLR088W_subunit_degradation
   770 H2O + 770 ATP + YLR088W_subunit -> 770 H+ + 770 phosphate + 35 L-glutamate + 18 L-methionine + 40 L-alanine + 16 L-glutamine + 770 ADP + 18 L-aspartate + 30 L-glycine + 20 L-arginine + 32 L-asparagine + 66 L-serine + 6 L-cysteine + 12 L-histidine + 45 L-isoleucine + 23 L-proline + 27 L-threonine + 15 L-tryptophan + 18 L-tyrosine + 74 L-leucine + 22 L-lysine + 40 L-phenylalanine + 37 L-valine  (cytoplasm)

11123. YLR088W GPI G6 M8 GLNG Golgi N linked glycosylation I sec Och1p complex (YLR088W_GLNG_Golgi_N_linked_glycosylation_I_sec_Och1p_complex)
   GDP-alpha-D-mannose + YLR088W_GPI_G6_M8 -> GDP + YLR088W_GPI_G6_M8_GNG_G1  (Golgi)

11124. YLR088W GPI G6 M8 GLNG Golgi N linked glycosylation II sec MPOLI complex (YLR088W_GLNG_Golgi_N_linked_glycosylation_II_sec_MPOLI_complex)
   9 GDP-alpha-D-mannose + YLR088W_GPI_G6_M8_GNG_G1 -> 9 GDP + YLR088W_GPI_G6_M8_GNG_G2  (Golgi)

11125. YLR088W GPI G6 M8 GLNG Golgi N linked glycosylation III sec MPoLII complex (YLR088W_GLNG_Golgi_N_linked_glycosylation_III_sec_MPoLII_complex)
   30 GDP-alpha-D-mannose + YLR088W_GPI_G6_M8_GNG_G2 -> 30 GDP + YLR088W_GPI_G6_M8_GNG_G3  (Golgi)

11126. YLR088W GPI G6 M8 GLNG Golgi N linked glycosylation II sec Mnn1p Mnn2p Mnn5p complex (YLR088W_GLNG_Golgi_N_linked_glycosylation_II_sec_Mnn1p_Mnn2p_Mnn5p_complex)
   GDP-alpha-D-mannose + YLR088W_GPI_G6_M8_GNG_G3 -> GDP + YLR088W_GPI_G6_M8_GNG_G4  (Golgi)

11127. YLR088W_GPI_G6_M8_GNG_G4 Mature (YLR088W_Mature)
   YLR088W_GPI_G6_M8_GNG_G4 -> YLR088W_GPI_G6_M8_GNG_G4_mature  (Golgi)

11128. YLR207W_degradation_misfolding_c
   YLR207W_misfolding -> YLR207W_subunit  (cytoplasm)

11129. r_YLR207W_subunit_degradation
   1056 H2O + 1056 ATP + YLR207W_subunit -> 1056 H+ + 1056 phosphate + 50 L-glutamate + 24 L-methionine + 68 L-alanine + 53 L-glutamine + 1056 ADP + 42 L-aspartate + 44 L-glycine + 40 L-arginine + 53 L-asparagine + 58 L-serine + 5 L-cysteine + 22 L-histidine + 47 L-isoleucine + 30 L-proline + 38 L-threonine + 13 L-tryptophan + 48 L-tyrosine + 69 L-leucine + 41 L-lysine + 35 L-phenylalanine + 34 L-valine  (cytoplasm)

11130. YLR207W M8 GLNG Golgi N linked glycosylation I sec Och1p complex (YLR207W_GLNG_Golgi_N_linked_glycosylation_I_sec_Och1p_complex)
   5 GDP-alpha-D-mannose + YLR207W_M8 -> 5 GDP + YLR207W_M8_GNG_G1  (Golgi)

11131. YLR207W M8 GLNG Golgi N linked glycosylation II sec MPOLI complex (YLR207W_GLNG_Golgi_N_linked_glycosylation_II_sec_MPOLI_complex)
   45 GDP-alpha-D-mannose + YLR207W_M8_GNG_G1 -> 45 GDP + YLR207W_M8_GNG_G2  (Golgi)

11132. YLR207W M8 GLNG Golgi N linked glycosylation III sec MPoLII complex (YLR207W_GLNG_Golgi_N_linked_glycosylation_III_sec_MPoLII_complex)
   150 GDP-alpha-D-mannose + YLR207W_M8_GNG_G2 -> 150 GDP + YLR207W_M8_GNG_G3  (Golgi)

11133. YLR207W M8 GLNG Golgi N linked glycosylation II sec Mnn1p Mnn2p Mnn5p complex (YLR207W_GLNG_Golgi_N_linked_glycosylation_II_sec_Mnn1p_Mnn2p_Mnn5p_complex)
   5 GDP-alpha-D-mannose + YLR207W_M8_GNG_G3 -> 5 GDP + YLR207W_M8_GNG_G4  (Golgi)

11134. YLR207W_M8_GNG_G4 Mature (YLR207W_Mature)
   YLR207W_M8_GNG_G4 -> YLR207W_M8_GNG_G4_mature  (Golgi)

11135. YLR378C ERAD misfold sec Kar2p complex (YLR378C_misfold_ERAD_sec_Kar2p_complex)
   12 H2O + 12 ATP + YLR378C -> 12 H+ + 12 phosphate + 12 ADP + YLR378C_misf  (endoplasmic reticulum)

11136. YLR378C_ERAD2B
   YLR378C_misf -> YLR378C_misf_G1  (endoplasmic reticulum)

11137. YLR378C_ER no real function3 (YLR378C_ERAD3B)
   YLR378C_misf_G1 -> YLR378C_misf_G2  (endoplasmic reticulum)

11138. YLR378C_ER no real function4 (YLR378C_ERAD4B)
   YLR378C_misf_G2 -> YLR378C_misf_G3  (endoplasmic reticulum)

11139. YLR378C_GPImisfoldII (YLR378C_ERAD5B)
   YLR378C_misf_G3 -> YLR378C_misf_G4  (endoplasmic reticulum)

11140. YLR378C sec Cue1p Ubc6p Ubc7p Hrd1p Hrd3p Der1p complex (YLR378C_ERADM_sec_Cue1p_Ubc6p_Ubc7p_Hrd1p_Hrd3p_Der1p_complex)
   YLR378C_misf_G4 -> YLR378C_misf_G5  (endoplasmic reticulum)

11141. YLR378C_ERADM2_sec_Cue1p_Ubc6p_Ubc7p_Doa10p_complex
   YLR378C_misf_G4 -> YLR378C_misf_G5  (endoplasmic reticulum)

11142. YLR378C_cycle_accumulation
   YLR378C_misf -> YLR378C_misf2  (endoplasmic reticulum)

11143. YLR378C cycle accumulation sec acc kar2p complex (YLR378C_cycle_accumulation_sec_acc_Kar2p_complex)
   120 H2O + 120 ATP + YLR378C_misf2 -> 120 H+ + 120 phosphate + 120 ADP + YLR378C_misfolding_acc  (endoplasmic reticulum)

11144. YLR378C ERAD sec Dsk2p Rad23p Uba1p complex (YLR378C_ERAD7C_sec_Dsk2p_Rad23p_Uba1p_complex)
   YLR378C_misf_G6 -> YLR378C_misfolding  (cytoplasm)

11145. YLR378C_degradation_misfolding_c
   YLR378C_misfolding -> YLR378C_subunit  (cytoplasm)

11146. r_YLR378C_subunit_degradation
   624 H2O + 624 ATP + YLR378C_subunit -> 624 H+ + 624 phosphate + 19 L-glutamate + 15 L-methionine + 34 L-alanine + 23 L-glutamine + 624 ADP + 11 L-aspartate + 40 L-glycine + 19 L-arginine + 13 L-asparagine + 36 L-serine + 3 L-cysteine + L-histidine + 47 L-isoleucine + 24 L-proline + 30 L-threonine + 5 L-tryptophan + 18 L-tyrosine + 66 L-leucine + 22 L-lysine + 29 L-phenylalanine + 26 L-valine  (cytoplasm)

11147. YLR378C_COPII_TransM_ERGL1B_sec_Sec12p_Sar1p_Sec23p_Sec24p_Bet1p_Bos1p_complex Pre budding complex forming for soluble proteins (YLR378C_COPII_TransM_ERGL1B_sec_Sec12p_Sar1p_Sec23p_Sec24p_Bet1p_Bos1p_complex)
   H2O + GTP + YLR378C -> H+ + phosphate + GDP + YLR378C_COP_coated  (endoplasmic reticulum)

11148. YLR378C Mature (YLR378C_Mature)
   YLR378C -> YLR378C_mature  (Golgi)

11149. YLR459W_GPI_the luminal part of the protein is attached to a GPI anchor via a phosphoethanolaminethe luminal part of the protein is attached to a GPI anchor via a phosphoethanolamine_GPIR_complex (YLR459W_GPIRI_sec_GPIR_complex)
   6-O-2-O-((2-aminoethyl)phosphoryl)-alpha-D-mannosyl-(1-2)-{alpha-D-mannosyl-2-O-((2-aminoethyl)phosphoryl)-(1-2)-alpha-D-mannosyl-(1-6)-2-O-((2-aminoethyl)phosphoryl)-alpha-D-mannosyl-(1-4)-alpha-D-glucosaminyl}-O-acyl-1-phosphatidyl-1D-myo-inositol + YLR459W -> H2O + YLR459W_GPI_G1  (endoplasmic reticulum)

11150. YLR459W_GPI_removal of the unsaturated acyl chain at the sn-2 position of diacylglycerol to form lyso-GPI_Per1p (YLR459W_GPIRIII_sec_Per1p_complex)
   H2O + YLR459W_GPI_G2 -> oleate + YLR459W_GPI_G3  (endoplasmic reticulum)

11151. YLR459W_GPI_C26 saturated acyl chain is transferred to the sn-2 position_Gup1p (YLR459W_GPIRIV_sec_Gup1p_complex)
   hexacosanoyl-CoA + YLR459W_GPI_G3 -> H+ + CoA + YLR459W_GPI_G4  (endoplasmic reticulum)

11152. YLR459W GPI G6 ERAD sec Dsk2p Rad23p Uba1p complex (YLR459W_ERAD7C_sec_Dsk2p_Rad23p_Uba1p_complex)
   YLR459W_GPI_G6_misf_G6 -> YLR459W_misfolding  (cytoplasm)

11153. YLR459W_degradation_misfolding_c
   YLR459W_misfolding -> YLR459W_subunit  (cytoplasm)

11154. r_YLR459W_subunit_degradation
   484 H2O + 484 ATP + YLR459W_subunit -> 484 H+ + 484 phosphate + 7 L-glutamate + 5 L-methionine + 19 L-alanine + 12 L-glutamine + 484 ADP + 7 L-aspartate + 17 L-glycine + 9 L-arginine + 15 L-asparagine + 37 L-serine + 3 L-cysteine + 6 L-histidine + 42 L-isoleucine + 19 L-proline + 14 L-threonine + 8 L-tryptophan + 20 L-tyrosine + 63 L-leucine + 11 L-lysine + 37 L-phenylalanine + 23 L-valine  (cytoplasm)

11155. YLR459W_GPI_G6 Mature (YLR459W_Mature)
   YLR459W_GPI_G6 -> YLR459W_GPI_G6_mature  (Golgi)

11156. YML012W ERAD misfold sec Kar2p complex (YML012W_misfold_ERAD_sec_Kar2p_complex)
   5 H2O + 5 ATP + YML012W -> 5 H+ + 5 phosphate + 5 ADP + YML012W_misf  (endoplasmic reticulum)

11157. YML012W_ERAD2B
   YML012W_misf -> YML012W_misf_G1  (endoplasmic reticulum)

11158. YML012W_ER no real function3 (YML012W_ERAD3B)
   YML012W_misf_G1 -> YML012W_misf_G2  (endoplasmic reticulum)

11159. YML012W_ER no real function4 (YML012W_ERAD4B)
   YML012W_misf_G2 -> YML012W_misf_G3  (endoplasmic reticulum)

11160. YML012W_GPImisfoldII (YML012W_ERAD5B)
   YML012W_misf_G3 -> YML012W_misf_G4  (endoplasmic reticulum)

11161. YML012W sec Cue1p Ubc6p Ubc7p Hrd1p Hrd3p Der1p complex (YML012W_ERADM_sec_Cue1p_Ubc6p_Ubc7p_Hrd1p_Hrd3p_Der1p_complex)
   YML012W_misf_G4 -> YML012W_misf_G5  (endoplasmic reticulum)

11162. YML012W_ERADM2_sec_Cue1p_Ubc6p_Ubc7p_Doa10p_complex
   YML012W_misf_G4 -> YML012W_misf_G5  (endoplasmic reticulum)

11163. YML012W_cycle_accumulation
   YML012W_misf -> YML012W_misf2  (endoplasmic reticulum)

11164. YML012W cycle accumulation sec acc kar2p complex (YML012W_cycle_accumulation_sec_acc_Kar2p_complex)
   50 H2O + 50 ATP + YML012W_misf2 -> 50 H+ + 50 phosphate + 50 ADP + YML012W_misfolding_acc  (endoplasmic reticulum)

11165. YML012W ERAD sec Dsk2p Rad23p Uba1p complex (YML012W_ERAD7C_sec_Dsk2p_Rad23p_Uba1p_complex)
   YML012W_misf_G6 -> YML012W_misfolding  (cytoplasm)

11166. YML012W_degradation_misfolding_c
   YML012W_misfolding -> YML012W_subunit  (cytoplasm)

11167. r_YML012W_subunit_degradation
   248 H2O + 248 ATP + YML012W_subunit -> 248 H+ + 248 phosphate + 17 L-glutamate + L-methionine + 12 L-alanine + 6 L-glutamine + 248 ADP + 15 L-aspartate + 9 L-glycine + 18 L-arginine + 11 L-asparagine + 14 L-serine + 2 L-cysteine + 3 L-histidine + 14 L-isoleucine + 3 L-proline + 9 L-threonine + 2 L-tryptophan + 5 L-tyrosine + 15 L-leucine + 9 L-lysine + 9 L-phenylalanine + 18 L-valine  (cytoplasm)

11168. YML012W_COPII_TransM_ERGL1B_sec_Sec12p_Sar1p_Sec23p_Sec24p_Bet1p_Bos1p_complex Pre budding complex forming for soluble proteins (YML012W_COPII_TransM_ERGL1B_sec_Sec12p_Sar1p_Sec23p_Sec24p_Bet1p_Bos1p_complex)
   H2O + GTP + YML012W -> H+ + phosphate + GDP + YML012W_COP_coated  (endoplasmic reticulum)

11169. YML012W Mature (YML012W_Mature)
   YML012W -> YML012W_mature  (Golgi)

11170. YML013W ERAD misfold sec Kar2p complex (YML013W_misfold_ERAD_sec_Kar2p_complex)
   15 H2O + 15 ATP + YML013W -> 15 H+ + 15 phosphate + 15 ADP + YML013W_misf  (endoplasmic reticulum)

11171. YML013W_ERAD2B
   YML013W_misf -> YML013W_misf_G1  (endoplasmic reticulum)

11172. YML013W_ER no real function3 (YML013W_ERAD3B)
   YML013W_misf_G1 -> YML013W_misf_G2  (endoplasmic reticulum)

11173. YML013W_ER no real function4 (YML013W_ERAD4B)
   YML013W_misf_G2 -> YML013W_misf_G3  (endoplasmic reticulum)

11174. YML013W_GPImisfoldII (YML013W_ERAD5B)
   YML013W_misf_G3 -> YML013W_misf_G4  (endoplasmic reticulum)

11175. YML013W sec Cue1p Ubc6p Ubc7p Hrd1p Hrd3p Der1p complex (YML013W_ERADM_sec_Cue1p_Ubc6p_Ubc7p_Hrd1p_Hrd3p_Der1p_complex)
   YML013W_misf_G4 -> YML013W_misf_G5  (endoplasmic reticulum)

11176. YML013W_ERADM2_sec_Cue1p_Ubc6p_Ubc7p_Doa10p_complex
   YML013W_misf_G4 -> YML013W_misf_G5  (endoplasmic reticulum)

11177. YML013W_cycle_accumulation
   YML013W_misf -> YML013W_misf2  (endoplasmic reticulum)

11178. YML013W cycle accumulation sec acc kar2p complex (YML013W_cycle_accumulation_sec_acc_Kar2p_complex)
   150 H2O + 150 ATP + YML013W_misf2 -> 150 H+ + 150 phosphate + 150 ADP + YML013W_misfolding_acc  (endoplasmic reticulum)

11179. YML013W ERAD sec Dsk2p Rad23p Uba1p complex (YML013W_ERAD7C_sec_Dsk2p_Rad23p_Uba1p_complex)
   YML013W_misf_G6 -> YML013W_misfolding  (cytoplasm)

11180. YML013W_degradation_misfolding_c
   YML013W_misfolding -> YML013W_subunit  (cytoplasm)

11181. r_YML013W_subunit_degradation
   759 H2O + 759 ATP + YML013W_subunit -> 759 H+ + 759 phosphate + 53 L-glutamate + 12 L-methionine + 28 L-alanine + 22 L-glutamine + 759 ADP + 34 L-aspartate + 23 L-glycine + 25 L-arginine + 29 L-asparagine + 40 L-serine + 6 L-cysteine + 14 L-histidine + 33 L-isoleucine + 34 L-proline + 38 L-threonine + 7 L-tryptophan + 12 L-tyrosine + 74 L-leucine + 42 L-lysine + 30 L-phenylalanine + 29 L-valine  (cytoplasm)

11182. YML013W_COPII_TransM_ERGL1B_sec_Sec12p_Sar1p_Sec23p_Sec24p_Bet1p_Bos1p_complex Pre budding complex forming for soluble proteins (YML013W_COPII_TransM_ERGL1B_sec_Sec12p_Sar1p_Sec23p_Sec24p_Bet1p_Bos1p_complex)
   H2O + GTP + YML013W -> H+ + phosphate + GDP + YML013W_COP_coated  (endoplasmic reticulum)

11183. YML013W Mature (YML013W_Mature)
   YML013W -> YML013W_mature  (Golgi)

11184. YML019W_DSB_PDI_BIP_NEFS_complex Formation of folding complex with Kar2ATP and disulfide bond formation (YML019W_DSB_sec_BIP_NEFS_complex)
   8.325 H2O + 8.325 ATP + YML019W -> 8.325 H+ + 8.325 phosphate + 8.325 ADP + YML019W_Kar2ATPcplx  (endoplasmic reticulum)

11185. YML019W DSB ERAD sec Dsk2p Rad23p Uba1p complex (YML019W_ERAD7C_sec_Dsk2p_Rad23p_Uba1p_complex)
   YML019W_DSB_misf_G6 -> YML019W_misfolding  (cytoplasm)

11186. YML019W_degradation_misfolding_c
   YML019W_misfolding -> YML019W_subunit  (cytoplasm)

11187. r_YML019W_subunit_degradation
   400 H2O + 400 ATP + YML019W_subunit -> 400 H+ + 400 phosphate + 10 L-glutamate + 10 L-methionine + 15 L-alanine + 13 L-glutamine + 400 ADP + 11 L-aspartate + 14 L-glycine + 6 L-arginine + 17 L-asparagine + 26 L-serine + 6 L-cysteine + 4 L-histidine + 26 L-isoleucine + 16 L-proline + 13 L-threonine + 3 L-tryptophan + 17 L-tyrosine + 31 L-leucine + 17 L-lysine + 25 L-phenylalanine + 29 L-valine  (cytoplasm)

11188. YML019W_DSB Mature (YML019W_Mature)
   YML019W_DSB -> YML019W_DSB_mature  (Golgi)

11189. YML029W ERAD misfold sec Kar2p complex (YML029W_misfold_ERAD_sec_Kar2p_complex)
   21 H2O + 21 ATP + YML029W -> 21 H+ + 21 phosphate + 21 ADP + YML029W_misf  (endoplasmic reticulum)

11190. YML029W_ERAD2B
   YML029W_misf -> YML029W_misf_G1  (endoplasmic reticulum)

11191. YML029W_ER no real function3 (YML029W_ERAD3B)
   YML029W_misf_G1 -> YML029W_misf_G2  (endoplasmic reticulum)

11192. YML029W_ER no real function4 (YML029W_ERAD4B)
   YML029W_misf_G2 -> YML029W_misf_G3  (endoplasmic reticulum)

11193. YML029W_GPImisfoldII (YML029W_ERAD5B)
   YML029W_misf_G3 -> YML029W_misf_G4  (endoplasmic reticulum)

11194. YML029W sec Cue1p Ubc6p Ubc7p Hrd1p Hrd3p Der1p complex (YML029W_ERADM_sec_Cue1p_Ubc6p_Ubc7p_Hrd1p_Hrd3p_Der1p_complex)
   YML029W_misf_G4 -> YML029W_misf_G5  (endoplasmic reticulum)

11195. YML029W_ERADM2_sec_Cue1p_Ubc6p_Ubc7p_Doa10p_complex
   YML029W_misf_G4 -> YML029W_misf_G5  (endoplasmic reticulum)

11196. YML029W_cycle_accumulation
   YML029W_misf -> YML029W_misf2  (endoplasmic reticulum)

11197. YML029W cycle accumulation sec acc kar2p complex (YML029W_cycle_accumulation_sec_acc_Kar2p_complex)
   210 H2O + 210 ATP + YML029W_misf2 -> 210 H+ + 210 phosphate + 210 ADP + YML029W_misfolding_acc  (endoplasmic reticulum)

11198. YML029W ERAD sec Dsk2p Rad23p Uba1p complex (YML029W_ERAD7C_sec_Dsk2p_Rad23p_Uba1p_complex)
   YML029W_misf_G6 -> YML029W_misfolding  (cytoplasm)

11199. YML029W_degradation_misfolding_c
   YML029W_misfolding -> YML029W_subunit  (cytoplasm)

11200. r_YML029W_subunit_degradation
   1089 H2O + 1089 ATP + YML029W_subunit -> 1089 H+ + 1089 phosphate + 65 L-glutamate + 12 L-methionine + 33 L-alanine + 37 L-glutamine + 1089 ADP + 50 L-aspartate + 29 L-glycine + 37 L-arginine + 61 L-asparagine + 68 L-serine + 8 L-cysteine + 19 L-histidine + 70 L-isoleucine + 46 L-proline + 44 L-threonine + 10 L-tryptophan + 34 L-tyrosine + 89 L-leucine + 41 L-lysine + 44 L-phenylalanine + 42 L-valine  (cytoplasm)

11201. YML029W_COPII_TransM_ERGL1B_sec_Sec12p_Sar1p_Sec23p_Sec24p_Bet1p_Bos1p_complex Pre budding complex forming for soluble proteins (YML029W_COPII_TransM_ERGL1B_sec_Sec12p_Sar1p_Sec23p_Sec24p_Bet1p_Bos1p_complex)
   H2O + GTP + YML029W -> H+ + phosphate + GDP + YML029W_COP_coated  (endoplasmic reticulum)

11202. YML029W Mature (YML029W_Mature)
   YML029W -> YML029W_mature  (Golgi)

11203. YML055W ERAD misfold sec Kar2p complex (YML055W_misfold_ERAD_sec_Kar2p_complex)
   4 H2O + 4 ATP + YML055W -> 4 H+ + 4 phosphate + 4 ADP + YML055W_misf  (endoplasmic reticulum)

11204. YML055W_ERAD2B
   YML055W_misf -> YML055W_misf_G1  (endoplasmic reticulum)

11205. YML055W_ER no real function3 (YML055W_ERAD3B)
   YML055W_misf_G1 -> YML055W_misf_G2  (endoplasmic reticulum)

11206. YML055W_ER no real function4 (YML055W_ERAD4B)
   YML055W_misf_G2 -> YML055W_misf_G3  (endoplasmic reticulum)

11207. YML055W_GPImisfoldII (YML055W_ERAD5B)
   YML055W_misf_G3 -> YML055W_misf_G4  (endoplasmic reticulum)

11208. YML055W sec Cue1p Ubc6p Ubc7p Hrd1p Hrd3p Der1p complex (YML055W_ERADM_sec_Cue1p_Ubc6p_Ubc7p_Hrd1p_Hrd3p_Der1p_complex)
   YML055W_misf_G4 -> YML055W_misf_G5  (endoplasmic reticulum)

11209. YML055W_ERADM2_sec_Cue1p_Ubc6p_Ubc7p_Doa10p_complex
   YML055W_misf_G4 -> YML055W_misf_G5  (endoplasmic reticulum)

11210. YML055W_cycle_accumulation
   YML055W_misf -> YML055W_misf2  (endoplasmic reticulum)

11211. YML055W cycle accumulation sec acc kar2p complex (YML055W_cycle_accumulation_sec_acc_Kar2p_complex)
   40 H2O + 40 ATP + YML055W_misf2 -> 40 H+ + 40 phosphate + 40 ADP + YML055W_misfolding_acc  (endoplasmic reticulum)

11212. YML055W ERAD sec Dsk2p Rad23p Uba1p complex (YML055W_ERAD7C_sec_Dsk2p_Rad23p_Uba1p_complex)
   YML055W_misf_G6 -> YML055W_misfolding  (cytoplasm)

11213. YML055W_degradation_misfolding_c
   YML055W_misfolding -> YML055W_subunit  (cytoplasm)

11214. r_YML055W_subunit_degradation
   204 H2O + 204 ATP + YML055W_subunit -> 204 H+ + 204 phosphate + 14 L-glutamate + L-methionine + 9 L-alanine + 5 L-glutamine + 204 ADP + 5 L-aspartate + 8 L-glycine + 6 L-arginine + 8 L-asparagine + 9 L-serine + L-histidine + 5 L-isoleucine + 2 L-proline + 5 L-threonine + 2 L-tryptophan + 12 L-tyrosine + 19 L-leucine + 21 L-lysine + 12 L-phenylalanine + 14 L-valine  (cytoplasm)

11215. YML055W_COPII_TransM_ERGL1B_sec_Sec12p_Sar1p_Sec23p_Sec24p_Bet1p_Bos1p_complex Pre budding complex forming for soluble proteins (YML055W_COPII_TransM_ERGL1B_sec_Sec12p_Sar1p_Sec23p_Sec24p_Bet1p_Bos1p_complex)
   H2O + GTP + YML055W -> H+ + phosphate + GDP + YML055W_COP_coated  (endoplasmic reticulum)

11216. YML055W Mature (YML055W_Mature)
   YML055W -> YML055W_mature  (Golgi)

11217. YML077W ERAD misfold sec Kar2p complex (YML077W_misfold_ERAD_sec_Kar2p_complex)
   4 H2O + 4 ATP + YML077W -> 4 H+ + 4 phosphate + 4 ADP + YML077W_misf  (endoplasmic reticulum)

11218. YML077W_ERAD2B
   YML077W_misf -> YML077W_misf_G1  (endoplasmic reticulum)

11219. YML077W_ER no real function3 (YML077W_ERAD3B)
   YML077W_misf_G1 -> YML077W_misf_G2  (endoplasmic reticulum)

11220. YML077W_ER no real function4 (YML077W_ERAD4B)
   YML077W_misf_G2 -> YML077W_misf_G3  (endoplasmic reticulum)

11221. YML077W_GPImisfoldII (YML077W_ERAD5B)
   YML077W_misf_G3 -> YML077W_misf_G4  (endoplasmic reticulum)

11222. YML077W_Survaliancecplx formation of misfoled protein_Yos9p_Hrd3p_Hrd1p_Usa1p_Der1p (YML077W_ERADL_sec_Cue1p_Ubc6p_Ubc7p_Yos9p_Hrd1p_Hrd3p_Der1p_Usa1p_complex)
   YML077W_misf_G4 -> YML077W_misf_G5  (endoplasmic reticulum)

11223. YML077W_cycle_accumulation
   YML077W_misf -> YML077W_misf2  (endoplasmic reticulum)

11224. YML077W cycle accumulation sec acc kar2p complex (YML077W_cycle_accumulation_sec_acc_Kar2p_complex)
   40 H2O + 40 ATP + YML077W_misf2 -> 40 H+ + 40 phosphate + 40 ADP + YML077W_misfolding_acc  (endoplasmic reticulum)

11225. YML077W ERAD sec Dsk2p Rad23p Uba1p complex (YML077W_ERAD7C_sec_Dsk2p_Rad23p_Uba1p_complex)
   YML077W_misf_G6 -> YML077W_misfolding  (cytoplasm)

11226. YML077W_degradation_misfolding_c
   YML077W_misfolding -> YML077W_subunit  (cytoplasm)

11227. r_YML077W_subunit_degradation
   206 H2O + 206 ATP + YML077W_subunit -> 206 H+ + 206 phosphate + 7 L-glutamate + 5 L-methionine + 6 L-alanine + 8 L-glutamine + 206 ADP + 6 L-aspartate + 8 L-glycine + 8 L-arginine + 12 L-asparagine + 19 L-serine + 3 L-cysteine + 3 L-histidine + 12 L-isoleucine + 2 L-proline + 9 L-threonine + 3 L-tryptophan + 10 L-tyrosine + 13 L-leucine + 9 L-lysine + 9 L-phenylalanine + 8 L-valine  (cytoplasm)

11228. YML077W_s_COPII_normal_ERGL1A_sec_Sec12p_Sar1p_Sec23p_Sec24p_Erv29p_Bet1p_Bos1p_complex Pre budding complex forming for soluble proteins (YML077W_COPII_normal_ERGL1A_sec_Sec12p_Sar1p_Sec23p_Sec24p_Erv29p_Bet1p_Bos1p_complex)
   H2O + GTP + YML077W -> H+ + phosphate + GDP + YML077W_COP_coated  (endoplasmic reticulum)

11229. YML077W Mature (YML077W_Mature)
   YML077W -> YML077W_mature  (Golgi)

11230. YML077W mature transportFromGolgiToOthercompartment (YML077W_transportFromGolgiToOthercompartment)
   YML077W_mature -> YML077W_folding  (Golgi)

11231. YML115C_degradation_misfolding_c
   YML115C_misfolding -> YML115C_subunit  (cytoplasm)

11232. r_YML115C_subunit_degradation
   668 H2O + 668 ATP + YML115C_subunit -> 668 H+ + 668 phosphate + 36 L-glutamate + 11 L-methionine + 28 L-alanine + 21 L-glutamine + 668 ADP + 41 L-aspartate + 32 L-glycine + 26 L-arginine + 23 L-asparagine + 41 L-serine + 3 L-cysteine + 14 L-histidine + 32 L-isoleucine + 23 L-proline + 22 L-threonine + 7 L-tryptophan + 26 L-tyrosine + 49 L-leucine + 28 L-lysine + 23 L-phenylalanine + 29 L-valine  (cytoplasm)

11233. YML115C M8 GLNG Golgi N linked glycosylation I sec Och1p complex (YML115C_GLNG_Golgi_N_linked_glycosylation_I_sec_Och1p_complex)
   2 GDP-alpha-D-mannose + YML115C_M8 -> 2 GDP + YML115C_M8_GNG_G1  (Golgi)

11234. YML115C M8 GLNG Golgi N linked glycosylation II sec MPOLI complex (YML115C_GLNG_Golgi_N_linked_glycosylation_II_sec_MPOLI_complex)
   18 GDP-alpha-D-mannose + YML115C_M8_GNG_G1 -> 18 GDP + YML115C_M8_GNG_G2  (Golgi)

11235. YML115C M8 GLNG Golgi N linked glycosylation III sec MPoLII complex (YML115C_GLNG_Golgi_N_linked_glycosylation_III_sec_MPoLII_complex)
   60 GDP-alpha-D-mannose + YML115C_M8_GNG_G2 -> 60 GDP + YML115C_M8_GNG_G3  (Golgi)

11236. YML115C M8 GLNG Golgi N linked glycosylation II sec Mnn1p Mnn2p Mnn5p complex (YML115C_GLNG_Golgi_N_linked_glycosylation_II_sec_Mnn1p_Mnn2p_Mnn5p_complex)
   2 GDP-alpha-D-mannose + YML115C_M8_GNG_G3 -> 2 GDP + YML115C_M8_GNG_G4  (Golgi)

11237. YML115C_M8_GNG_G4 Mature (YML115C_Mature)
   YML115C_M8_GNG_G4 -> YML115C_M8_GNG_G4_mature  (Golgi)

11238. YMR022W ERAD misfold sec Kar2p complex (YMR022W_misfold_ERAD_sec_Kar2p_complex)
   4 H2O + 4 ATP + YMR022W -> 4 H+ + 4 phosphate + 4 ADP + YMR022W_misf  (endoplasmic reticulum)

11239. YMR022W_ERAD2B
   YMR022W_misf -> YMR022W_misf_G1  (endoplasmic reticulum)

11240. YMR022W_ER no real function3 (YMR022W_ERAD3B)
   YMR022W_misf_G1 -> YMR022W_misf_G2  (endoplasmic reticulum)

11241. YMR022W_ER no real function4 (YMR022W_ERAD4B)
   YMR022W_misf_G2 -> YMR022W_misf_G3  (endoplasmic reticulum)

11242. YMR022W_GPImisfoldII (YMR022W_ERAD5B)
   YMR022W_misf_G3 -> YMR022W_misf_G4  (endoplasmic reticulum)

11243. YMR022W_Survaliancecplx formation of misfoled protein_Yos9p_Hrd3p_Hrd1p_Usa1p_Der1p (YMR022W_ERADL_sec_Cue1p_Ubc6p_Ubc7p_Yos9p_Hrd1p_Hrd3p_Der1p_Usa1p_complex)
   YMR022W_misf_G4 -> YMR022W_misf_G5  (endoplasmic reticulum)

11244. YMR022W_cycle_accumulation
   YMR022W_misf -> YMR022W_misf2  (endoplasmic reticulum)

11245. YMR022W cycle accumulation sec acc kar2p complex (YMR022W_cycle_accumulation_sec_acc_Kar2p_complex)
   40 H2O + 40 ATP + YMR022W_misf2 -> 40 H+ + 40 phosphate + 40 ADP + YMR022W_misfolding_acc  (endoplasmic reticulum)

11246. YMR022W ERAD sec Dsk2p Rad23p Uba1p complex (YMR022W_ERAD7C_sec_Dsk2p_Rad23p_Uba1p_complex)
   YMR022W_misf_G6 -> YMR022W_misfolding  (cytoplasm)

11247. YMR022W_degradation_misfolding_c
   YMR022W_misfolding -> YMR022W_subunit  (cytoplasm)

11248. r_YMR022W_subunit_degradation
   214 H2O + 214 ATP + YMR022W_subunit -> 214 H+ + 214 phosphate + 12 L-glutamate + 5 L-methionine + 7 L-alanine + 6 L-glutamine + 214 ADP + 9 L-aspartate + 8 L-glycine + 5 L-arginine + 9 L-asparagine + 15 L-serine + 3 L-cysteine + 2 L-histidine + 14 L-isoleucine + 18 L-proline + 4 L-threonine + 3 L-tryptophan + 4 L-tyrosine + 18 L-leucine + 11 L-lysine + 6 L-phenylalanine + 7 L-valine  (cytoplasm)

11249. YMR022W_s_COPII_normal_ERGL1A_sec_Sec12p_Sar1p_Sec23p_Sec24p_Erv29p_Bet1p_Bos1p_complex Pre budding complex forming for soluble proteins (YMR022W_COPII_normal_ERGL1A_sec_Sec12p_Sar1p_Sec23p_Sec24p_Erv29p_Bet1p_Bos1p_complex)
   H2O + GTP + YMR022W -> H+ + phosphate + GDP + YMR022W_COP_coated  (endoplasmic reticulum)

11250. YMR022W Mature (YMR022W_Mature)
   YMR022W -> YMR022W_mature  (Golgi)

11251. YMR149W ERAD misfold sec Kar2p complex (YMR149W_misfold_ERAD_sec_Kar2p_complex)
   7 H2O + 7 ATP + YMR149W -> 7 H+ + 7 phosphate + 7 ADP + YMR149W_misf  (endoplasmic reticulum)

11252. YMR149W_ERAD2B
   YMR149W_misf -> YMR149W_misf_G1  (endoplasmic reticulum)

11253. YMR149W_ER no real function3 (YMR149W_ERAD3B)
   YMR149W_misf_G1 -> YMR149W_misf_G2  (endoplasmic reticulum)

11254. YMR149W_ER no real function4 (YMR149W_ERAD4B)
   YMR149W_misf_G2 -> YMR149W_misf_G3  (endoplasmic reticulum)

11255. YMR149W_GPImisfoldII (YMR149W_ERAD5B)
   YMR149W_misf_G3 -> YMR149W_misf_G4  (endoplasmic reticulum)

11256. YMR149W sec Cue1p Ubc6p Ubc7p Hrd1p Hrd3p Der1p complex (YMR149W_ERADM_sec_Cue1p_Ubc6p_Ubc7p_Hrd1p_Hrd3p_Der1p_complex)
   YMR149W_misf_G4 -> YMR149W_misf_G5  (endoplasmic reticulum)

11257. YMR149W_ERADM2_sec_Cue1p_Ubc6p_Ubc7p_Doa10p_complex
   YMR149W_misf_G4 -> YMR149W_misf_G5  (endoplasmic reticulum)

11258. YMR149W_cycle_accumulation
   YMR149W_misf -> YMR149W_misf2  (endoplasmic reticulum)

11259. YMR149W cycle accumulation sec acc kar2p complex (YMR149W_cycle_accumulation_sec_acc_Kar2p_complex)
   70 H2O + 70 ATP + YMR149W_misf2 -> 70 H+ + 70 phosphate + 70 ADP + YMR149W_misfolding_acc  (endoplasmic reticulum)

11260. YMR149W ERAD sec Dsk2p Rad23p Uba1p complex (YMR149W_ERAD7C_sec_Dsk2p_Rad23p_Uba1p_complex)
   YMR149W_misf_G6 -> YMR149W_misfolding  (cytoplasm)

11261. YMR149W_degradation_misfolding_c
   YMR149W_misfolding -> YMR149W_subunit  (cytoplasm)

11262. r_YMR149W_subunit_degradation
   347 H2O + 347 ATP + YMR149W_subunit -> 347 H+ + 347 phosphate + 16 L-glutamate + 4 L-methionine + 21 L-alanine + 6 L-glutamine + 347 ADP + 10 L-aspartate + 13 L-glycine + 8 L-arginine + 13 L-asparagine + 19 L-serine + L-cysteine + 5 L-histidine + 28 L-isoleucine + 15 L-proline + 19 L-threonine + L-tryptophan + 7 L-tyrosine + 28 L-leucine + 16 L-lysine + 19 L-phenylalanine + 19 L-valine  (cytoplasm)

11263. YMR149W_COPII_TransM_ERGL1B_sec_Sec12p_Sar1p_Sec23p_Sec24p_Bet1p_Bos1p_complex Pre budding complex forming for soluble proteins (YMR149W_COPII_TransM_ERGL1B_sec_Sec12p_Sar1p_Sec23p_Sec24p_Bet1p_Bos1p_complex)
   H2O + GTP + YMR149W -> H+ + phosphate + GDP + YMR149W_COP_coated  (endoplasmic reticulum)

11264. YMR149W Mature (YMR149W_Mature)
   YMR149W -> YMR149W_mature  (Golgi)

11265. YMR264W ERAD misfold sec Kar2p complex (YMR264W_misfold_ERAD_sec_Kar2p_complex)
   5 H2O + 5 ATP + YMR264W -> 5 H+ + 5 phosphate + 5 ADP + YMR264W_misf  (endoplasmic reticulum)

11266. YMR264W_ERAD2B
   YMR264W_misf -> YMR264W_misf_G1  (endoplasmic reticulum)

11267. YMR264W_ER no real function3 (YMR264W_ERAD3B)
   YMR264W_misf_G1 -> YMR264W_misf_G2  (endoplasmic reticulum)

11268. YMR264W_ER no real function4 (YMR264W_ERAD4B)
   YMR264W_misf_G2 -> YMR264W_misf_G3  (endoplasmic reticulum)

11269. YMR264W_GPImisfoldII (YMR264W_ERAD5B)
   YMR264W_misf_G3 -> YMR264W_misf_G4  (endoplasmic reticulum)

11270. YMR264W sec Cue1p Ubc6p Ubc7p Hrd1p Hrd3p Der1p complex (YMR264W_ERADM_sec_Cue1p_Ubc6p_Ubc7p_Hrd1p_Hrd3p_Der1p_complex)
   YMR264W_misf_G4 -> YMR264W_misf_G5  (endoplasmic reticulum)

11271. YMR264W_ERADM2_sec_Cue1p_Ubc6p_Ubc7p_Doa10p_complex
   YMR264W_misf_G4 -> YMR264W_misf_G5  (endoplasmic reticulum)

11272. YMR264W_cycle_accumulation
   YMR264W_misf -> YMR264W_misf2  (endoplasmic reticulum)

11273. YMR264W cycle accumulation sec acc kar2p complex (YMR264W_cycle_accumulation_sec_acc_Kar2p_complex)
   50 H2O + 50 ATP + YMR264W_misf2 -> 50 H+ + 50 phosphate + 50 ADP + YMR264W_misfolding_acc  (endoplasmic reticulum)

11274. YMR264W ERAD sec Dsk2p Rad23p Uba1p complex (YMR264W_ERAD7C_sec_Dsk2p_Rad23p_Uba1p_complex)
   YMR264W_misf_G6 -> YMR264W_misfolding  (cytoplasm)

11275. YMR264W_degradation_misfolding_c
   YMR264W_misfolding -> YMR264W_subunit  (cytoplasm)

11276. r_YMR264W_subunit_degradation
   236 H2O + 236 ATP + YMR264W_subunit -> 236 H+ + 236 phosphate + 14 L-glutamate + 5 L-methionine + 13 L-alanine + 11 L-glutamine + 236 ADP + 10 L-aspartate + 13 L-glycine + 13 L-arginine + 16 L-asparagine + 12 L-serine + L-cysteine + 5 L-histidine + 3 L-isoleucine + 10 L-proline + 10 L-threonine + L-tryptophan + 2 L-tyrosine + 18 L-leucine + 8 L-lysine + 8 L-phenylalanine + 10 L-valine  (cytoplasm)

11277. YMR264W_COPII_TransM_ERGL1B_sec_Sec12p_Sar1p_Sec23p_Sec24p_Bet1p_Bos1p_complex Pre budding complex forming for soluble proteins (YMR264W_COPII_TransM_ERGL1B_sec_Sec12p_Sar1p_Sec23p_Sec24p_Bet1p_Bos1p_complex)
   H2O + GTP + YMR264W -> H+ + phosphate + GDP + YMR264W_COP_coated  (endoplasmic reticulum)

11278. YMR264W Mature (YMR264W_Mature)
   YMR264W -> YMR264W_mature  (Golgi)

11279. YMR276W folding into n (YMR276W_folding_n)
   YMR276W_peptide -> YMR276W_folding  (nucleus)

11280. YMR276W Misfolding (YMR276W_misfold_n)
   YMR276W_folding -> YMR276W_misfolding  (nucleus)

11281. YMR276W Misfolding (YMR276W_degradation_misfolding_n)
   YMR276W_misfolding -> YMR276W_subunit  (nucleus)

11282. Mach_proteasome_complex_formation
   YMR276W_folding [nucleus] + YEL037C_folding [cytoplasm] + YJL001W_folding [cytoplasm] + YOR157C_folding [cytoplasm] + YER094C_folding [cytoplasm] + YER012W_folding [cytoplasm] + YPR103W_folding [cytoplasm] + YBL041W_folding [cytoplasm] + YFR050C_folding [cytoplasm] + YGL011C_folding [cytoplasm] + YML092C_folding [cytoplasm] + YGR135W_folding [cytoplasm] + YOL038W_folding [cytoplasm] + YGR253C_folding [cytoplasm] + YMR314W_folding [cytoplasm] + YOR362C_folding [cytoplasm] + YDL097C_folding [cytoplasm] + YDL147W_folding [cytoplasm] + YDR363W_A_folding [cytoplasm] + YDR427W_folding [cytoplasm] + YER021W_folding [cytoplasm] + YFR004W_folding [cytoplasm] + YFR052W_folding [cytoplasm] + YOR261C_folding [cytoplasm] + YPR108W_folding [cytoplasm] + YKL145W_folding [cytoplasm] + YDL007W_folding [cytoplasm] + YDR394W_folding [cytoplasm] + YOR259C_folding [cytoplasm] + YOR117W_folding [cytoplasm] + YGL048C_folding [cytoplasm] + YHR027C_folding [cytoplasm] + YIL075C_folding [cytoplasm] + YHR200W_folding [cytoplasm] + YLR421C_folding [cytoplasm] + YER143W_folding [cytoplasm] + YFR010W_folding [cytoplasm] + YBR082C_folding [cytoplasm] + YFL007W_folding [cytoplasm] + YGL141W_folding [cytoplasm] + YKL010C_folding [nucleus] + YHL030W_folding [cytoplasm] -> Mach_proteasome_complex [cytoplasm]

11283. YNL287W ERAD misfold sec Kar2p complex (YNL287W_misfold_ERAD_sec_Kar2p_complex)
   23 H2O + 23 ATP + YNL287W -> 23 H+ + 23 phosphate + 23 ADP + YNL287W_misf  (endoplasmic reticulum)

11284. YNL287W_ERAD2B
   YNL287W_misf -> YNL287W_misf_G1  (endoplasmic reticulum)

11285. YNL287W_ER no real function3 (YNL287W_ERAD3B)
   YNL287W_misf_G1 -> YNL287W_misf_G2  (endoplasmic reticulum)

11286. YNL287W_ER no real function4 (YNL287W_ERAD4B)
   YNL287W_misf_G2 -> YNL287W_misf_G3  (endoplasmic reticulum)

11287. YNL287W_GPImisfoldII (YNL287W_ERAD5B)
   YNL287W_misf_G3 -> YNL287W_misf_G4  (endoplasmic reticulum)

11288. YNL287W_Survaliancecplx formation of misfoled protein_Yos9p_Hrd3p_Hrd1p_Usa1p_Der1p (YNL287W_ERADL_sec_Cue1p_Ubc6p_Ubc7p_Yos9p_Hrd1p_Hrd3p_Der1p_Usa1p_complex)
   YNL287W_misf_G4 -> YNL287W_misf_G5  (endoplasmic reticulum)

11289. YNL287W_cycle_accumulation
   YNL287W_misf -> YNL287W_misf2  (endoplasmic reticulum)

11290. YNL287W cycle accumulation sec acc kar2p complex (YNL287W_cycle_accumulation_sec_acc_Kar2p_complex)
   230 H2O + 230 ATP + YNL287W_misf2 -> 230 H+ + 230 phosphate + 230 ADP + YNL287W_misfolding_acc  (endoplasmic reticulum)

11291. YNL287W ERAD sec Dsk2p Rad23p Uba1p complex (YNL287W_ERAD7C_sec_Dsk2p_Rad23p_Uba1p_complex)
   YNL287W_misf_G6 -> YNL287W_misfolding  (cytoplasm)

11292. YNL287W_degradation_misfolding_c
   YNL287W_misfolding -> YNL287W_subunit  (cytoplasm)

11293. r_YNL287W_subunit_degradation
   1215 H2O + 1215 ATP + YNL287W_subunit -> 1215 H+ + 1215 phosphate + 69 L-glutamate + 13 L-methionine + 63 L-alanine + 35 L-glutamine + 1215 ADP + 59 L-aspartate + 25 L-glycine + 35 L-arginine + 58 L-asparagine + 97 L-serine + 11 L-cysteine + 14 L-histidine + 68 L-isoleucine + 34 L-proline + 53 L-threonine + 2 L-tryptophan + 23 L-tyrosine + 111 L-leucine + 59 L-lysine + 49 L-phenylalanine + 58 L-valine  (cytoplasm)

11294. YNL287W_s_COPII_normal_ERGL1A_sec_Sec12p_Sar1p_Sec23p_Sec24p_Erv29p_Bet1p_Bos1p_complex Pre budding complex forming for soluble proteins (YNL287W_COPII_normal_ERGL1A_sec_Sec12p_Sar1p_Sec23p_Sec24p_Erv29p_Bet1p_Bos1p_complex)
   H2O + GTP + YNL287W -> H+ + phosphate + GDP + YNL287W_COP_coated  (endoplasmic reticulum)

11295. YNL287W Mature (YNL287W_Mature)
   YNL287W -> YNL287W_mature  (Golgi)

11296. YNR006W ERAD misfold sec Kar2p complex (YNR006W_misfold_ERAD_sec_Kar2p_complex)
   16 H2O + 16 ATP + YNR006W -> 16 H+ + 16 phosphate + 16 ADP + YNR006W_misf  (endoplasmic reticulum)

11297. YNR006W_ERAD2B
   YNR006W_misf -> YNR006W_misf_G1  (endoplasmic reticulum)

11298. YNR006W_ER no real function3 (YNR006W_ERAD3B)
   YNR006W_misf_G1 -> YNR006W_misf_G2  (endoplasmic reticulum)

11299. YNR006W_ER no real function4 (YNR006W_ERAD4B)
   YNR006W_misf_G2 -> YNR006W_misf_G3  (endoplasmic reticulum)

11300. YNR006W_GPImisfoldII (YNR006W_ERAD5B)
   YNR006W_misf_G3 -> YNR006W_misf_G4  (endoplasmic reticulum)

11301. YNR006W_Survaliancecplx formation of misfoled protein_Yos9p_Hrd3p_Hrd1p_Usa1p_Der1p (YNR006W_ERADL_sec_Cue1p_Ubc6p_Ubc7p_Yos9p_Hrd1p_Hrd3p_Der1p_Usa1p_complex)
   YNR006W_misf_G4 -> YNR006W_misf_G5  (endoplasmic reticulum)

11302. YNR006W_cycle_accumulation
   YNR006W_misf -> YNR006W_misf2  (endoplasmic reticulum)

11303. YNR006W cycle accumulation sec acc kar2p complex (YNR006W_cycle_accumulation_sec_acc_Kar2p_complex)
   160 H2O + 160 ATP + YNR006W_misf2 -> 160 H+ + 160 phosphate + 160 ADP + YNR006W_misfolding_acc  (endoplasmic reticulum)

11304. YNR006W ERAD sec Dsk2p Rad23p Uba1p complex (YNR006W_ERAD7C_sec_Dsk2p_Rad23p_Uba1p_complex)
   YNR006W_misf_G6 -> YNR006W_misfolding  (cytoplasm)

11305. YNR006W_degradation_misfolding_c
   YNR006W_misfolding -> YNR006W_subunit  (cytoplasm)

11306. r_YNR006W_subunit_degradation
   808 H2O + 808 ATP + YNR006W_subunit -> 808 H+ + 808 phosphate + 64 L-glutamate + 12 L-methionine + 30 L-alanine + 40 L-glutamine + 808 ADP + 39 L-aspartate + 11 L-glycine + 33 L-arginine + 30 L-asparagine + 68 L-serine + 10 L-cysteine + 12 L-histidine + 37 L-isoleucine + 48 L-proline + 27 L-threonine + 2 L-tryptophan + 19 L-tyrosine + 52 L-leucine + 47 L-lysine + 12 L-phenylalanine + 30 L-valine  (cytoplasm)

11307. YNR006W_s_COPII_normal_ERGL1A_sec_Sec12p_Sar1p_Sec23p_Sec24p_Erv29p_Bet1p_Bos1p_complex Pre budding complex forming for soluble proteins (YNR006W_COPII_normal_ERGL1A_sec_Sec12p_Sar1p_Sec23p_Sec24p_Erv29p_Bet1p_Bos1p_complex)
   H2O + GTP + YNR006W -> H+ + phosphate + GDP + YNR006W_COP_coated  (endoplasmic reticulum)

11308. YNR006W Mature (YNR006W_Mature)
   YNR006W -> YNR006W_mature  (Golgi)

11309. YNR026C_degradation_misfolding_c
   YNR026C_misfolding -> YNR026C_subunit  (cytoplasm)

11310. r_YNR026C_subunit_degradation
   585 H2O + 585 ATP + YNR026C_subunit -> 585 H+ + 585 phosphate + 22 L-glutamate + 7 L-methionine + 28 L-alanine + 8 L-glutamine + 585 ADP + 33 L-aspartate + 26 L-glycine + 10 L-arginine + 28 L-asparagine + 45 L-serine + 3 L-cysteine + 11 L-histidine + 39 L-isoleucine + 9 L-proline + 41 L-threonine + L-tryptophan + 11 L-tyrosine + 36 L-leucine + 39 L-lysine + 21 L-phenylalanine + 33 L-valine  (cytoplasm)

11311. YNR026C M8 GLNG Golgi N linked glycosylation I sec Och1p complex (YNR026C_GLNG_Golgi_N_linked_glycosylation_I_sec_Och1p_complex)
   2 GDP-alpha-D-mannose + YNR026C_M8 -> 2 GDP + YNR026C_M8_GNG_G1  (Golgi)

11312. YNR026C M8 GLNG Golgi N linked glycosylation II sec MPOLI complex (YNR026C_GLNG_Golgi_N_linked_glycosylation_II_sec_MPOLI_complex)
   18 GDP-alpha-D-mannose + YNR026C_M8_GNG_G1 -> 18 GDP + YNR026C_M8_GNG_G2  (Golgi)

11313. YNR026C M8 GLNG Golgi N linked glycosylation III sec MPoLII complex (YNR026C_GLNG_Golgi_N_linked_glycosylation_III_sec_MPoLII_complex)
   60 GDP-alpha-D-mannose + YNR026C_M8_GNG_G2 -> 60 GDP + YNR026C_M8_GNG_G3  (Golgi)

11314. YNR026C M8 GLNG Golgi N linked glycosylation II sec Mnn1p Mnn2p Mnn5p complex (YNR026C_GLNG_Golgi_N_linked_glycosylation_II_sec_Mnn1p_Mnn2p_Mnn5p_complex)
   2 GDP-alpha-D-mannose + YNR026C_M8_GNG_G3 -> 2 GDP + YNR026C_M8_GNG_G4  (Golgi)

11315. YNR026C_M8_GNG_G4 Mature (YNR026C_Mature)
   YNR026C_M8_GNG_G4 -> YNR026C_M8_GNG_G4_mature  (Golgi)

11316. YOL013C ERAD misfold sec Kar2p complex (YOL013C_misfold_ERAD_sec_Kar2p_complex)
   14 H2O + 14 ATP + YOL013C -> 14 H+ + 14 phosphate + 14 ADP + YOL013C_misf  (endoplasmic reticulum)

11317. YOL013C_ERAD2B
   YOL013C_misf -> YOL013C_misf_G1  (endoplasmic reticulum)

11318. YOL013C_ER no real function3 (YOL013C_ERAD3B)
   YOL013C_misf_G1 -> YOL013C_misf_G2  (endoplasmic reticulum)

11319. YOL013C_ER no real function4 (YOL013C_ERAD4B)
   YOL013C_misf_G2 -> YOL013C_misf_G3  (endoplasmic reticulum)

11320. YOL013C_GPImisfoldII (YOL013C_ERAD5B)
   YOL013C_misf_G3 -> YOL013C_misf_G4  (endoplasmic reticulum)